# 2-Oxocarboxylic acid metabolism - Cupriavidus sp. DF5525
KEGG pathway cupd01210
Organism: Cupriavidus sp. DF5525 (Prokaryotes > Bacteria > Betaproteobacteria > Cupriavidus)
Derived from the reference map by orthology, which does not show that the pathway is active here.
Only part of this genome's gene assignments is listed here.
Class: Pathway map

## Citrate cycle, first carbon oxidation, oxaloacetate => 2-oxoglutarate (module M00010, complete in this genome)
Step 1: Oxaloacetate + Acetyl-CoA => Citrate. Citrate + CoA <=> Acetyl-CoA + H2O + Oxaloacetate (R00351, EC 2.3.3.5). Catalysed by 2-methylcitrate synthase: prpC (ABNX08_010910), prpC (ABNX08_015565).
Step 2: Citrate => Isocitrate. Citrate <=> cis-Aconitate + H2O (R01325, EC 4.2.1.3). Catalysed by aconitate hydratase 2 / 2-methylisocitrate dehydratase: acnB (ABNX08_022280). Then: Isocitrate <=> cis-Aconitate + H2O (R01900, EC 4.2.1.3). Catalysed by aconitate hydratase 2 / 2-methylisocitrate dehydratase: acnB. Alternatively: Citrate <=> Isocitrate (R01324, EC 4.2.1.3). Catalysed by aconitate hydratase 2 / 2-methylisocitrate dehydratase: acnB.
Step 3: Isocitrate => 2-Oxoglutarate. Reaction R01899 then R00268 or R00267 or R00709.

## Ornithine biosynthesis, glutamate => ornithine (module M00028, partly present)
Step 1: L-Glutamate => N-Acetyl-L-glutamate. Acetyl-CoA + L-Glutamate <=> CoA + N-Acetyl-L-glutamate (R00259, EC 2.3.1.1). Catalysed by amino-acid N-acetyltransferase: argA (ABNX08_014170).
Step 2: N-Acetyl-L-glutamate => N-Acetyl-L-glutamate 5-phosphate. ATP + N-Acetyl-L-glutamate <=> ADP + N-Acetyl-L-glutamate 5-phosphate (R02649, EC 2.7.2.8). Catalysed by acetylglutamate kinase: argB (ABNX08_000820).
Step 3: N-Acetyl-L-glutamate 5-phosphate => N-Acetyl-L-glutamate 5-semialdehyde. N-Acetyl-L-glutamate 5-semialdehyde + Orthophosphate + NADP+ <=> N-Acetyl-L-glutamate 5-phosphate + NADPH + H+ (R03443, EC 1.2.1.38). Catalysed by N-acetyl-gamma-glutamyl-phosphate reductase: argC (ABNX08_000880), argC (ABNX08_036540).
Step 4: N-Acetyl-L-glutamate 5-semialdehyde => N-Acetylornithine. N-Acetylornithine + 2-Oxoglutarate <=> N-Acetyl-L-glutamate 5-semialdehyde + L-Glutamate (R02283, EC 2.6.1.11). Catalysed by acetylornithine/N-succinyldiaminopimelate aminotransferase: ABNX08_017680.
Step 5: N-Acetylornithine => L-Ornithine. Reaction R00669 or R02282.

## Further reactions
- Pyruvate => (S)-2-Acetolactate. (S)-2-Acetolactate + CO2 <=> 2 Pyruvate (R00226, EC 2.2.1.6). Catalysed by acetolactate synthase I/III small subunit: ilvN (ABNX08_004905).
- 2-Oxobutanoate => (S)-2-Aceto-2-hydroxybutanoate. Pyruvate + 2-Oxobutanoate <=> (S)-2-Aceto-2-hydroxybutanoate + CO2 (R08648, EC 2.2.1.6). Catalysed by acetolactate synthase I/III small subunit: ilvN.
- (R)-2-Methylmalate => 2-Methylmaleate. (R)-2-Methylmalate <=> 2-Methylmaleate + H2O (R03896, EC 4.2.1.35). Catalysed by 3-isopropylmalate/(R)-2-methylmalate dehydratase small subunit: leuD (ABNX08_015480), leuD (ABNX08_021820).
- 2-Methylmaleate => D-erythro-3-Methylmalate. 2-Methylmaleate + H2O <=> D-erythro-3-Methylmalate (R03898, EC 4.2.1.35). Catalysed by 3-isopropylmalate/(R)-2-methylmalate dehydratase small subunit: leuD.
- alpha-Isopropylmalate => 2-Isopropylmaleate. alpha-Isopropylmalate <=> 2-Isopropylmaleate + H2O (R03968, EC 4.2.1.33). Catalysed by 3-isopropylmalate/(R)-2-methylmalate dehydratase small subunit: leuD.
- 2-Isopropylmaleate => (2R,3S)-3-Isopropylmalate. (2R,3S)-3-Isopropylmalate <=> 2-Isopropylmaleate + H2O (R04001, EC 4.2.1.33). Catalysed by 3-isopropylmalate/(R)-2-methylmalate dehydratase small subunit: leuD.
- 4-Phospho-L-aspartate => L-Aspartate 4-semialdehyde. L-Aspartate 4-semialdehyde + Orthophosphate + NADP+ <=> 4-Phospho-L-aspartate + NADPH + H+ (R02291, EC 1.2.1.11). Catalysed by aspartate-semialdehyde dehydrogenase: asd (ABNX08_015465).
- 2-Oxoglutarate => Succinyl-CoA. 2-Oxoglutarate + CoA + NAD+ <=> Succinyl-CoA + CO2 + NADH + H+ (R08549, EC 1.2.1.105). Catalysed by 2-oxoglutarate dehydrogenase E2 component (dihydrolipoamide succinyltransferase): odhB (ABNX08_014075).
- 2-Oxoadipate => Glutaryl-CoA. 2-Oxoadipate + CoA + NAD+ <=> Glutaryl-CoA + CO2 + NADH + H+ (R01933, EC 1.2.1.-). Catalysed by 2-oxoglutarate dehydrogenase E2 component (dihydrolipoamide succinyltransferase): odhB.
- Pyruvate => Acetyl-CoA. Pyruvate + CoA + NAD+ <=> Acetyl-CoA + CO2 + NADH + H+ (R00209, EC 1.2.1.104). Catalysed by pyruvate dehydrogenase E1 component: aceE (ABNX08_006895), aceE (ABNX08_010515).
- 3-Methyl-2-oxobutanoic acid => 2-Methylpropanoyl-CoA. 3-Methyl-2-oxobutanoic acid + CoA + NAD+ <=> 2-Methylpropanoyl-CoA + CO2 + NADH + H+ (R01210, EC 1.2.1.25). Catalysed by 2-oxoisovalerate dehydrogenase E1 component subunit alpha: pdhA (ABNX08_030515).
- (S)-3-Methyl-2-oxopentanoic acid => (S)-2-Methylbutanoyl-CoA. (S)-3-Methyl-2-oxopentanoic acid + CoA + NAD+ <=> (S)-2-Methylbutanoyl-CoA + CO2 + NADH + H+ (R03171, EC 1.2.1.25). Catalysed by 2-oxoisovalerate dehydrogenase E1 component subunit alpha: pdhA.
- alpha-Isopropylmalate => (2R,3S)-3-Isopropylmalate. (2R,3S)-3-Isopropylmalate <=> alpha-Isopropylmalate (R10170, EC 4.2.1.33). Catalysed by 3-isopropylmalate/(R)-2-methylmalate dehydratase small subunit: leuD.
- 4-Methyl-2-oxopentanoate => 3-Methylbutanoyl-CoA. 4-Methyl-2-oxopentanoate + CoA + NAD+ <=> 3-Methylbutanoyl-CoA + CO2 + NADH + H+ (R01651, EC 1.2.1.25). Catalysed by 2-oxoisovalerate dehydrogenase E1 component subunit alpha: pdhA.
- L-Alanine <=> Pyruvate. L-Alanine + Glyoxylate <=> Pyruvate + Glycine (R00369, EC 2.6.1.44). Catalysed by alanine-glyoxylate transaminase / serine-glyoxylate transaminase / serine-pyruvate transaminase: ABNX08_035840.

## Modules complete in this genome
- Citrate cycle, first carbon oxidation, oxaloacetate => 2-oxoglutarate (M00010)
- Citrate cycle, second carbon oxidation, 2-oxoglutarate => oxaloacetate (M00011)
